One subsystem of KBase model GCF_000376545.2, a genome-scale metabolic model of Tritonibacter mobilis F1926: 7 reactions and 10 genes.
The model file names no subsystems; reactions are grouped by the subsystem or pathway that their identifiers have in BiGG, VMH, KEGG or MetaCyc, so a group may be only a fragment of its pathway.

- Glucose-1-phosphate + TTP <=> PPi + dTDPglucose in the cytosol. dTTP:alpha-D-glucose-1-phosphate thymidylyltransferase (EC 2.7.7.24), encoded by rfbA.
- dTDPglucose => H2O + dTDP-4-oxo-6-deoxy-D-glucose in the cytosol. dTDPglucose 4,6-hydro-lyase (EC 4.2.1.46), encoded by rfbB.
- dTDP-4-oxo-6-deoxy-D-glucose <=> dTDP-4-oxo-L-rhamnose in the cytosol. dTDP-4-dehydro-6-deoxy-D-glucose 3,5-epimerase (EC 5.1.3.13), encoded by rfbC.
- NADP + dTDP-rhamnose <=> NADPH + H+ + dTDP-4-oxo-L-rhamnose in the cytosol. dTDP-6-deoxy-L-mannose:NADP+ 4-oxidoreductase (EC 1.1.1.133), encoded by K529_RS14870 and rfbD.
- H2O + Inositol 3-phosphate => Phosphate + L-Inositol in the cytosol. 1D-myo-Inositol 3-phosphate phosphohydrolase (EC 3.1.3.25), encoded by K529_RS15580.
- NAD + L-Inositol <=> NADH + H+ + 2-Inosose in the cytosol. myo-Inositol:NAD+ 2-oxidoreductase (EC 1.1.1.18), encoded by iolG and K529_RS12695.
- ATP + D-Glucose <=> ADP + H+ + D-glucose-6-phosphate in the cytosol. ATP:D-glucose 6-phosphotransferase (EC 2.7.1.1, 2.7.1.2), encoded by K529_RS01585 and K529_RS13455.

Genes: rfbC, rfbB, iolG, K529_RS12695, rfbA, K529_RS15580, K529_RS01585, K529_RS13455, K529_RS14870, rfbD

Subsystem: Streptomycin biosynthesis